Quorum sensing - Streptococcus thermophilus LMG 18311
KEGG pathway stl02024
Organism: Streptococcus thermophilus LMG 18311 (Prokaryotes > Bacteria > Bacilli > Streptococcus)
Projected from a reference pathway through KEGG orthologs, so not all of it need apply to this organism.
Class: Cellular Processes > Cellular community - prokaryotes

Quorum sensing (QS) is a regulatory system that allows bacteria to share information about cell density and adjust gene expression accordingly. All QS bacteria produce and release chemical signal molecules called autoinducers (AIs) that increase in concentration as a function of cell density. The most commonly studied AIs belong to one of the following three categories: acylated homoserine lactones, also referred to as AI-1, used by Gram-negative bacteria; peptide signals, used by Gram-positive bacteria; and AI-2, used by both Gram-negative and Gram-positive bacteria. QS can be divided into at least 4 steps: production of AIs by the bacterial cell; release of AIs, either actively or passively, into the surrounding environment; recognition of AIs by specific receptors; and leading to changes in gene regulation once they exceed a threshold concentration. The processes controlled by QS include virulence, competence, conjugation, antibiotic production, motility, sporulation, and biofilm formation.

Interactions and regulation (reference wiring, genes placed by orthology)
- hk09 activates rr09 by phosphorylation.
- rr09 induces expression of rr09 and hk09.
- Oxygen activates stu0795 [ciaH].
- stu0795 [ciaH] activates stu0792 [ciaR] by phosphorylation.
- plcR induces expression of comX.
- blpC is linked to hk09 via Blp.
- rr09 induces expression of blpA, stu1689 [blpB] and blpC.
- luxS is linked to R-THMF (relation type not given).
- hk04 activates rr04 by phosphorylation.
- rr04 induces expression of labB, labC, hk04 and rr04.

Genes
- luxS (stu0394): autoinducer-2 production protein [K07173; EC 4.4.1.21]
- trpE (stu1593): anthranilate synthase component I [K01657; EC 4.1.3.27]
- trpG (stu1592): anthranilate synthase component II [K01658; EC 4.1.3.27]
- aroG1 (stu1728): phospho-2-dehydro-3-deoxyheptonate aldolase(DAHP synthatase) [K01626; EC 2.5.1.54]
- aroG2 (stu1729): phospho-2-dehydro-3-deoxyheptonate aldolase [K01626; EC 2.5.1.54]
- livJ (stu0359): branched-chain amino acid ABC uptake transporter substrate-binding protein [K01999]
- livH (stu0360): branched-chain amino acid ABC uptake transporter membrane-spanning protein [K01997]
- livM (stu0361): branched-chain amino acid ABC uptake transporter membrane-spanning protein [K01998]
- livG (stu0362): branched-chain amino acid ABC uptake transporter ATP binding protein [K01995]
- livF (stu0363): branched chain amino acid ABC uptake transporter ATP binding protein [K01996]
- hk09 (stu1687): sensor histidine kinase (homolog to BlpH Spn) [K07706; EC 2.7.13.3]
- rr09 (stu1686): response regulator (homolog to BlpR Spn) [K07707]
- stu0795: sensor histidine kinase (homolog to ciaH Spn), truncated [K14982; EC 2.7.13.3]
- stu0792: response regulator (homolog to ciaR Spn), truncated [K14983]
- amiA2 (stu0125): oligopeptide ABC uptake transporter substrate-binding protein [K15580]
- stu0170: oligopeptide ABC uptake transporter substrate binding protein, truncated [K15580]
- stu1442: oligopeptide ABC uptake transporter substrate-binding protein, truncated [K15580]
- amiA3 (stu1445): oligopeptide ABC uptake transporter substrate-binding protein [K15580]
- amiC (stu1441): oligopeptide ABC uptake transporter membrane-binding protein [K15581]
- stu0172: oligopeptide ABC uptake transporter membrane-spanning protein, truncated [K15582]
- stu0173: oligopeptide ABC uptake transporter membrane-spanning protein, truncated [K15582]
- amiD (stu1440): oligopeptide ABC uptake transporter membrane-binding protein [K15582]
- stu0174: oligopeptide ABC uptake transporter ATP binding protein, truncated [K15583]
- stu0175: oligopeptide ABC uptake transporter ATP binding protein, truncated [K15583]
- stu0176: oligopeptide ABC uptake transporter ATP binding protein, truncated [K15583]
- amiE (stu1439): oligopeptide ABC uptake transporter ATP-binding protein [K15583]
- optF (stu0178): oligopeptide ABC uptake transporter membrane-spanning protein [K10823]
- amiF1 (stu1438): oligopeptide ABC uptake transporter ATP-binding protein [K10823]
- stu1447: oligopeptide ABC uptake transporter ATP-binding protein, truncated [K10823]
- plcR (stu0270): transcriptional regulator [K20342]
- comX (stu0130): transcriptional regulator, competence factor,RNA polymerase sigma factor [K12296]
- blpC (stu1688): signal peptide, putative [K20343]
- blpA (stu1691): bacteriocin ABC exporter (Pep2E family), ATP binding/membrane-spanning protein [K20344]
- stu1689: bacteriocin ABC exporter accessory protein, truncated [K20345]
- stu1044: positive transcriptional regulator MutR family [K20374]
- stu0245: cytochrome oxidase biogenesis (Oxa1) family protein, similar to SpoIIIJ [K03217]
- stu1810: cytochrome oxidase biogenesis (Oxa1) family protein, similar to SpoIIIJ [K03217]
- secE (stu0214): preprotein translocase SecE subunit [K03073]
- secG (stu0624): preprotein translocase SecG subunit [K03075]
- secY (stu1914): preprotein translocase SecY subunit [K03076]
- yajC (stu0196): preprotein translocase, YajC subunit, putative [K03210]
- secA (stu1730): preprotein translocase binding subunit (ATPase) [K03070; EC 7.4.2.8]
- ftsY (stu1432): signal recognition particle receptor (docking protein) [K03110]
- ffh (stu0889): signal recognition particle [K03106; EC 3.6.5.4]
- labB (stu0098): lantibiotic biosynthesis protein [K20483; EC 3.13.2.4]
- labC (stu0099): lantibiotic biosynthesis protein [K20484; EC 3.13.2.4]
- hk04 (stu0902): sensor histidine kinase (homolog to spaK Bsu) [K20487; EC 2.7.13.3]
- rr04 (stu0901): response regulator (homolog to spaR Bsu & DvnR Cdi) [K20488]
- stu0182: positive transcriptional regulator MutR family
- stu0917: positive transcriptional regulator MutR family
- stu1511: positive transcriptional regulator MutR family
- stu1572: positive transcriptional regulator MutR family
- stu1947: positive transcriptional regulator MutR family
- stu1950: positive transcriptional regulator MutR family, truncated
